Path2Models BMID000000142140: Carbon fixation pathways in prokaryotes
Organism: Dactylococcopsis salina PCC 8305
15 reactions and 23 genes.
The model assigns no subsystems; reactions are grouped by the KEGG pathway of their KEGG reaction, so a group may be only a fragment of its pathway. Arrows are two-way because the pipeline did not curate directions.

- H2O + cis-aconitate(3-) ⇌ isocitrate(3-) in the intracellular. isocitrate hydro-lyase (cis-aconitate-forming) (EC 4.2.1.3), encoded by Dacsa_3345. KEGG R01900.
- CO(2) + 2-oxoglutarate + NADPH ⇌ NADP(+) + isocitrate(3-) in the intracellular. Isocitrate:NADP+ oxidoreductase (decarboxylating) (EC 1.1.1.42), encoded by Dacsa_0446. KEGG R00267.
- (6R)-5,10-methylenetetrahydrofolate + NADP(+) ⇌ (6R)-5,10-methenyltetrahydrofolate + NADPH in the intracellular. 5,10-methylenetetrahydrofolate:NADP+ oxidoreductase (EC 1.5.1.5), encoded by Dacsa_2696. KEGG R01220.
- H2O + (6R)-5,10-methenyltetrahydrofolate ⇌ H(+) + 10-formyltetrahydrofolate(2-) in the intracellular. 5,10-Methenyltetrahydrofolate 5-hydrolase (decyclizing) (EC 3.5.4.9, 6.3.4.3), encoded by Dacsa_2696. KEGG R01655.
- ATP + formate + (6S)-5,6,7,8-tetrahydrofolate ⇌ 10-formyltetrahydrofolate(2-) + ADP + phosphate in the intracellular. Formate:tetrahydrofolate ligase (ADP-forming) (EC 3.5.4.9, 6.3.4.3), encoded by Dacsa_1009 or Dacsa_3471. KEGG R00943.
- H2O + cis-aconitate(3-) ⇌ citrate in the intracellular. citrate hydro-lyase (cis-aconitate-forming) (EC 4.2.1.3, 4.2.1.4), encoded by Dacsa_3345. KEGG R01325.
- CoA + citrate + ATP ⇌ acetyl-CoA(4-) + oxaloacetate + ADP + phosphate in the intracellular. acetyl-CoA:oxaloacetate C-acetyltransferase [(pro-S)-carboxymethyl-forming, ADP-phosphorylating] (EC 2.3.3.8, 4.1.3.6), encoded by Dacsa_2516. KEGG R00352.
- diphosphate(3-) + AMP + acetyl-CoA(4-) ⇌ CoA + acetate + ATP in the intracellular. Acetate:CoA ligase (AMP-forming) (EC 6.2.1.1), encoded by Dacsa_1008. KEGG R00235.
- acetyl phosphate(2-) + ADP ⇌ acetate + ATP in the intracellular. ATP:acetate phosphotransferase (EC 2.7.2.1, 2.7.2.15), encoded by Dacsa_2260. KEGG R00315.
- H(+) + malonyl-CoA(5-) + ADP + phosphate ⇌ acetyl-CoA(4-) + ATP + bicarbonate in the intracellular. Acetyl-CoA:carbon-dioxide ligase (ADP-forming) (EC 6.4.1.2), encoded by Dacsa_0826 or Dacsa_1735 or Dacsa_2181 or Dacsa_2806. KEGG R00742.
- H(+) + CO(2) + reduced ferredoxin + acetyl-CoA(4-) ⇌ CoA + oxidized ferredoxin + pyruvate in the intracellular. pyruvate:ferredoxin 2-oxidoreductase (CoA-acetylating) (EC 1.2.7.-, 1.2.7.1), encoded by Dacsa_1160 or Dacsa_1250 or Dacsa_1750 or Dacsa_2317 or Dacsa_3356. KEGG R01196.
- 2 H(+) + CO(2) + 2 reduced ferredoxin + succinyl-CoA(5-) ⇌ CoA + 2 oxidized ferredoxin + 2-oxoglutarate in the intracellular. 2-oxoglutarate:ferredoxin oxidoreductase (decarboxylating) (EC 1.2.7.3), encoded by Dacsa_3356. KEGG R01197.
- H2O + pyruvate + ATP ⇌ 2 H(+) + AMP + phosphoenolpyruvate + phosphate in the intracellular. ATP:pyruvate,water phosphotransferase (EC 2.7.9.2), encoded by Dacsa_2295 or Dacsa_3230 or Dacsa_1965 or Dacsa_2681. KEGG R00199.
- H(+) + oxaloacetate + phosphate ⇌ CO(2) + H2O + phosphoenolpyruvate in the intracellular. phosphate:oxaloacetate carboxy-lyase (adding phosphate;phosphoenolpyruvate-forming) (EC 4.1.1.31), encoded by Dacsa_1744. KEGG R00345.
- H(+) + NADH(2-) + (6R)-5,10-methylenetetrahydrofolate ⇌ 5-methyltetrahydrofolate(2-) + NAD(+) in the intracellular. 5-methyltetrahydrofolate:NAD+ oxidoreductase (EC 1.5.1.20), encoded by Dacsa_2815. KEGG R07168.

Genes: Dacsa_1008, Dacsa_3345, Dacsa_2260, Dacsa_0446, Dacsa_1744, Dacsa_2295, Dacsa_3230, Dacsa_1965, Dacsa_2681, Dacsa_0826, Dacsa_1735, Dacsa_2181, Dacsa_2806, Dacsa_2815, Dacsa_2696, Dacsa_1009, Dacsa_3471, Dacsa_1160, Dacsa_1250, Dacsa_1750, Dacsa_2317, Dacsa_3356, Dacsa_2516